1-phosphatidylinositol 4,5-bisphosphate phosphodiesterase beta-4 (gene PLCB4, UniProt Q15147, HMDBP00223, locus 20p12); also called PLC-beta-4, Phosphoinositide phospholipase C-beta-4, Phospholipase C-beta-4 (part 1 of 3)

Organism: Homo sapiens
EC: 3.1.4.11
Location: Cytoplasmic
General function: Involved in calcium ion binding
Specific function: The production of the second messenger molecules diacylglycerol (DAG) and inositol 1,4,5-trisphosphate (IP3) is mediated by activated phosphatidylinositol-specific phospholipase C enzymes. This form has a role in retina signal transduction.
Domains: C2 (PF00168), DUF1154 (PF06631), efhand_like (PF09279), PI-PLC-X (PF00388), PI-PLC-Y (PF00387)

Reactions
1-phosphatidyl-1D-myo-inositol 4,5-bisphosphate + Water = myo-Inositol 1,4,5-trisphosphate + DG(22:6(4Z,7Z,10Z,13Z,16Z,19Z)/22:6(4Z,7Z,10Z,13Z,16Z,19Z)/0:0) (experimental data)
1-Phosphatidyl-D-myo-inositol 4,5-bisphosphate + Water = myo-Inositol 1,4,5-trisphosphate + 1,2-Diacyl-sn-glycerol (experimental data; R03435)

Pathways
African trypanosomiasis (map05143); Alzheimer disease (map05010); Amoebiasis (map05146); Calcium signaling pathway (map04020); Chagas disease (map05142); Chemokine signaling pathway (map04062); Cholinergic synapse (map04725); Circadian entrainment (map04713); Dopaminergic synapse (map04728); Endocrine and other factor-regulated calcium reabsorption (map04961); Gap junction (map04540); Gastric acid secretion (map04971); Glutamatergic synapse (map04724); GnRH signaling pathway (map04912); Huntington disease (map05016); Inositol phosphate metabolism (map00562); Insulin secretion (map04911); Long-term depression (map04730); Long-term potentiation (map04720); Melanogenesis (map04916); Pancreatic secretion (map04972); Phosphatidylinositol signaling system (map04070); Retrograde endocannabinoid signaling (map04723); Salivary secretion (map04970); Serotonergic synapse (map04726); Vascular smooth muscle contraction (map04270); Wnt signaling pathway (map04310)

Associated metabolites
Phosphatidylinositol-3,4,5-trisphosphate; PI(16:0/16:0); PI(16:0/16:1(9Z)); PI(16:0/16:2(9Z,12Z)); PI(16:0/18:0); PI(16:0/18:1(11Z)); PI(16:0/18:1(9Z)); PI(16:0/18:2(9Z,12Z)); PI(16:0/20:0); PI(16:0/20:2(11Z,14Z)); PI(16:0/20:3(5Z,8Z,11Z)); PI(16:0/20:3(8Z,11Z,14Z)); PI(16:0/20:4(5Z,8Z,11Z,14Z)); PI(16:0/20:4(8Z,11Z,14Z,17Z)); PI(16:0/22:2(13Z,16Z)); PI(16:0/22:3(10Z,13Z,16Z)); PI(16:0/22:4(10Z,13Z,16Z,19Z)); PI(16:0/22:4(7Z,10Z,13Z,16Z)); PI(16:0/22:5(4Z,7Z,10Z,13Z,16Z)); PI(16:0/22:5(7Z,10Z,13Z,16Z,19Z)); PI(16:1(9Z)/16:0); PI(16:1(9Z)/16:1(9Z)); PI(16:1(9Z)/18:0); PI(16:1(9Z)/18:1(11Z)); PI(16:1(9Z)/18:1(9Z)); PI(16:2(9Z,12Z)/16:0); PI(16:2(9Z,12Z)/18:0); PI(16:2(9Z,12Z)/22:3(10Z,13Z,16Z)); PI(18:0/16:0); PI(18:0/16:1(9Z)); PI(18:0/16:2(9Z,12Z)); PI(18:0/18:0); PI(18:0/18:2(9Z,12Z)); PI(18:0/18:3(6Z,9Z,12Z)); PI(18:0/18:3(9Z,12Z,15Z)); PI(18:0/20:2(11Z,14Z)); PI(18:0/20:3(5Z,8Z,11Z)); PI(18:0/20:3(8Z,11Z,14Z)); PI(18:0/20:4(5Z,8Z,11Z,14Z)); PI(18:0/20:4(8Z,11Z,14Z,17Z)); PI(18:0/22:4(10Z,13Z,16Z,19Z)); PI(18:0/22:4(7Z,10Z,13Z,16Z)); PI(18:0/22:5(4Z,7Z,10Z,13Z,16Z)); PI(18:0/22:5(7Z,10Z,13Z,16Z,19Z)); PI(18:0/22:6(4Z,7Z,10Z,13Z,16Z,19Z)); PI(18:1(11Z)/16:0); PI(18:1(11Z)/16:1(9Z)); PI(18:1(11Z)/18:1(11Z)); PI(18:1(11Z)/18:1(9Z)); PI(18:1(11Z)/18:2(9Z,12Z)); PI(18:1(11Z)/18:3(6Z,9Z,12Z)); PI(18:1(11Z)/18:3(9Z,12Z,15Z)); PI(18:1(11Z)/20:1(11Z)); PI(18:1(11Z)/20:3(5Z,8Z,11Z)); PI(18:1(11Z)/20:3(8Z,11Z,14Z)); PI(18:1(11Z)/20:4(5Z,8Z,11Z,14Z)); PI(18:1(11Z)/20:4(8Z,11Z,14Z,17Z)); PI(18:1(9Z)/16:0); PI(18:1(9Z)/16:1(9Z)); PI(18:1(9Z)/18:1(11Z)); PI(18:1(9Z)/18:1(9Z)); PI(18:1(9Z)/18:2(9Z,12Z)); PI(18:1(9Z)/18:3(6Z,9Z,12Z)); PI(18:1(9Z)/18:3(9Z,12Z,15Z)); PI(18:1(9Z)/20:1(11Z)); PI(18:1(9Z)/20:3(5Z,8Z,11Z)); PI(18:1(9Z)/20:3(8Z,11Z,14Z)); PI(18:1(9Z)/20:4(5Z,8Z,11Z,14Z)); PI(18:1(9Z)/20:4(8Z,11Z,14Z,17Z)); PI(18:2(9Z,12Z)/16:0); PI(18:2(9Z,12Z)/18:0); PI(18:2(9Z,12Z)/18:1(11Z)); PI(18:2(9Z,12Z)/18:1(9Z)); PI(18:2(9Z,12Z)/18:2(9Z,12Z)); PI(18:2(9Z,12Z)/20:0); PI(18:2(9Z,12Z)/20:1(11Z)); PI(18:2(9Z,12Z)/20:2(11Z,14Z)); PI(18:2(9Z,12Z)/20:3(5Z,8Z,11Z)); PI(18:2(9Z,12Z)/20:3(8Z,11Z,14Z)); PI(18:2(9Z,12Z)/22:2(13Z,16Z)); PI(18:2(9Z,12Z)/22:3(10Z,13Z,16Z)); PI(18:3(6Z,9Z,12Z)/18:0); PI(18:3(6Z,9Z,12Z)/18:1(11Z)); PI(18:3(6Z,9Z,12Z)/18:1(9Z)); PI(18:3(6Z,9Z,12Z)/22:3(10Z,13Z,16Z)); PI(18:3(9Z,12Z,15Z)/18:0); PI(18:3(9Z,12Z,15Z)/18:1(11Z)); PI(18:3(9Z,12Z,15Z)/18:1(9Z)); PI(18:3(9Z,12Z,15Z)/22:3(10Z,13Z,16Z)); PI(20:0/16:0); PI(20:0/18:2(9Z,12Z)); PI(20:0/20:3(8Z,11Z,14Z)); PI(20:0/20:4(5Z,8Z,11Z,14Z)); PI(20:1(11Z)/18:1(11Z)); PI(20:1(11Z)/18:1(9Z)); PI(20:1(11Z)/18:2(9Z,12Z)); PI(20:1(11Z)/20:4(5Z,8Z,11Z,14Z)); PI(20:1(11Z)/20:4(8Z,11Z,14Z,17Z)); PI(20:2(11Z,14Z)/16:0); PI(20:2(11Z,14Z)/18:0); PI(20:2(11Z,14Z)/18:2(9Z,12Z)); PI(20:2(11Z,14Z)/20:2(11Z,14Z)); PI(20:3(5Z,8Z,11Z)/16:0); PI(20:3(5Z,8Z,11Z)/18:0); PI(20:3(5Z,8Z,11Z)/18:1(11Z)); PI(20:3(5Z,8Z,11Z)/18:1(9Z)); PI(20:3(5Z,8Z,11Z)/18:2(9Z,12Z)); PI(20:3(5Z,8Z,11Z)/20:3(5Z,8Z,11Z)); PI(20:3(5Z,8Z,11Z)/20:3(8Z,11Z,14Z)); PI(20:3(8Z,11Z,14Z)/16:0); PI(20:3(8Z,11Z,14Z)/18:0); PI(20:3(8Z,11Z,14Z)/18:1(11Z)); PI(20:3(8Z,11Z,14Z)/18:1(9Z)); PI(20:3(8Z,11Z,14Z)/18:2(9Z,12Z)); PI(20:3(8Z,11Z,14Z)/20:3(5Z,8Z,11Z)); PI(20:3(8Z,11Z,14Z)/20:3(8Z,11Z,14Z)); PI(20:4(5Z,8Z,11Z,14Z)/16:0); PI(20:4(5Z,8Z,11Z,14Z)/18:0); PI(20:4(5Z,8Z,11Z,14Z)/18:1(11Z)); PI(20:4(5Z,8Z,11Z,14Z)/18:1(9Z)); PI(20:4(5Z,8Z,11Z,14Z)/20:0); PI(20:4(5Z,8Z,11Z,14Z)/20:1(11Z)); PI(20:4(8Z,11Z,14Z,17Z)/16:0); PI(20:4(8Z,11Z,14Z,17Z)/18:0); PI(20:4(8Z,11Z,14Z,17Z)/18:1(11Z)); PI(20:4(8Z,11Z,14Z,17Z)/18:1(9Z)); PI(20:4(8Z,11Z,14Z,17Z)/20:0); PI(20:4(8Z,11Z,14Z,17Z)/20:1(11Z)); PI(22:2(13Z,16Z)/16:0); PI(22:2(13Z,16Z)/18:2(9Z,12Z)); PI(22:3(10Z,13Z,16Z)/16:0); PI(22:3(10Z,13Z,16Z)/16:2(9Z,12Z)); PI(22:3(10Z,13Z,16Z)/18:2(9Z,12Z)); PI(22:3(10Z,13Z,16Z)/18:3(6Z,9Z,12Z)); PI(22:3(10Z,13Z,16Z)/18:3(9Z,12Z,15Z)); PI(22:4(10Z,13Z,16Z,19Z)/16:0); PI(22:4(10Z,13Z,16Z,19Z)/18:0); PI(22:4(7Z,10Z,13Z,16Z)/16:0); PI(22:4(7Z,10Z,13Z,16Z)/18:0); PI(22:5(4Z,7Z,10Z,13Z,16Z)/16:0); PI(22:5(4Z,7Z,10Z,13Z,16Z)/18:0); PI(22:5(7Z,10Z,13Z,16Z,19Z)/16:0); PI(22:5(7Z,10Z,13Z,16Z,19Z)/18:0); PI(22:6(4Z,7Z,10Z,13Z,16Z,19Z)/18:0); PIP(16:0/22:4(10Z,13Z,16Z,19Z)); PIP(16:0/18:0); PIP(16:0/18:1(11Z)); PIP[3'](16:0/18:1(9Z)); PIP(16:0/18:2(9Z,12Z)); PIP(16:0/20:1(11Z)); PIP(16:0/20:2(11Z,14Z)); PIP(16:0/20:3(5Z,8Z,11Z)); PIP(16:0/20:3(8Z,11Z,14Z)); PIP(16:0/20:4(5Z,8Z,11Z,14Z)); PIP(16:0/20:4(8Z,11Z,14Z,17Z)); PIP(16:0/22:2(13Z,16Z)); PIP(16:0/22:4(7Z,10Z,13Z,16Z)); PIP(16:0/22:5(4Z,7Z,10Z,13Z,16Z)); PIP(16:0/22:5(7Z,10Z,13Z,16Z,19Z)); PIP(16:1(9Z)/16:1(9Z)); PIP(16:1(9Z)/18:0); PIP(16:1(9Z)/18:1(11Z)); PIP(16:1(9Z)/18:1(9Z)); PIP(16:2(9Z,12Z)/16:0); PIP(16:2(9Z,12Z)/18:0); PIP(16:2(9Z,12Z)/22:3(10Z,13Z,16Z)); PIP(18:0/16:0); PIP(18:0/16:1(9Z)); PIP(18:0/16:2(9Z,12Z)); PIP(18:0/18:1(11Z)); PIP(18:0/18:1(9Z)); PIP(18:0/18:2(9Z,12Z)); PIP(18:0/18:3(6Z,9Z,12Z)); PIP(18:0/18:3(9Z,12Z,15Z)); PIP(18:0/20:3(5Z,8Z,11Z)); PIP(18:0/20:3(8Z,11Z,14Z)); PIP(18:0/20:4(5Z,8Z,11Z,14Z)); PIP(18:0/20:4(8Z,11Z,14Z,17Z)); PIP(18:1(11Z)/16:0); PIP(18:1(11Z)/16:1(9Z)); PIP(18:1(11Z)/18:0); PIP(18:1(11Z)/18:1(11Z)); PIP(18:1(11Z)/18:1(9Z)); PIP(18:1(11Z)/18:2(9Z,12Z)); PIP(18:1(11Z)/18:3(6Z,9Z,12Z)); PIP(18:1(11Z)/20:3(5Z,8Z,11Z)); PIP(18:1(11Z)/20:3(8Z,11Z,14Z)); PIP(18:1(11Z)/20:4(5Z,8Z,11Z,14Z)); PIP(18:1(11Z)/20:4(8Z,11Z,14Z,17Z)); PIP(18:1(15Z)/20:1(11Z)); PIP(18:1(9Z)/16:0); PIP(18:1(9Z)/16:1(9Z)); PIP(18:1(9Z)/18:0); PIP(18:1(9Z)/18:1(11Z)); PIP(18:1(9Z)/18:1(9Z)); PIP(18:1(9Z)/18:2(9Z,12Z)); PIP(18:1(9Z)/20:1(11Z)); PIP(18:1(9Z)/20:3(5Z,8Z,11Z)); PIP(18:1(9Z)/20:3(8Z,11Z,14Z)); PIP(18:1(9Z)/20:4(5Z,8Z,11Z,14Z)); PIP(18:1(9Z)/20:4(8Z,11Z,14Z,17Z)); PIP(18:1(9Z)/18:3(6Z,9Z,12Z)); PIP(18:2(9Z,12Z)/16:0); PIP(18:2(9Z,12Z)/18:0); PIP(18:2(9Z,12Z)/18:1(11Z)); PIP(18:2(9Z,12Z)/18:1(9Z)); PIP(18:2(9Z,12Z)/18:2(9Z,12Z)); PIP(18:2(9Z,12Z)/20:0); PIP(18:2(9Z,12Z)/20:1(11Z)); PIP(18:2(9Z,12Z)/20:2(11Z,14Z)); PIP(18:2(9Z,12Z)/20:3(5Z,8Z,11Z)); PIP(18:2(9Z,12Z)/20:3(8Z,11Z,14Z)); PIP(18:3(6Z,9Z,12Z)/18:0); PIP(18:3(6Z,9Z,12Z)/18:1(11Z)); PIP(18:3(6Z,9Z,12Z)/18:1(9Z)); PIP(18:3(9Z,12Z,15Z)/18:0); PIP(20:0/18:2(9Z,12Z)); PIP(20:1(11Z)/16:0); PIP(20:1(11Z)/18:1(11Z)); PIP(20:1(11Z)/18:1(9Z)); PIP(20:1(11Z)/18:2(9Z,12Z)); PIP(20:2(11Z,14Z)/18:0); PIP(20:2(11Z,14Z)/16:0); PIP(20:2(11Z,14Z)/18:2(9Z,12Z)); PIP(20:3(5Z,8Z,11Z)/16:0); PIP(20:3(5Z,8Z,11Z)/18:0); PIP(20:3(5Z,8Z,11Z)/18:1(11Z)); PIP(20:3(5Z,8Z,11Z)/18:1(9Z)); PIP(20:3(5Z,8Z,11Z)/18:2(9Z,12Z)); PIP(20:3(8Z,11Z,14Z)/16:0); PIP(20:3(8Z,11Z,14Z)/18:0); PIP(20:3(8Z,11Z,14Z)/18:1(11Z)); PIP(20:3(8Z,11Z,14Z)/18:1(9Z)); PIP(20:3(8Z,11Z,14Z)/18:2(9Z,12Z)); PIP(20:4(5Z,8Z,11Z,14Z)/16:0); PIP(20:4(5Z,8Z,11Z,14Z)/18:0); PIP(20:4(5Z,8Z,11Z,14Z)/18:1(11Z)); PIP(20:4(5Z,8Z,11Z,14Z)/18:1(9Z)); PIP(20:4(8Z,11Z,14Z,17Z)/16:0); PIP(20:4(8Z,11Z,14Z,17Z)/18:0); PIP(20:4(8Z,11Z,14Z,17Z)/18:1(11Z)); PIP(20:4(8Z,11Z,14Z,17Z)/18:1(9Z)); PIP(22:2(13Z,16Z)/16:0); PIP(22:3(10Z,13Z,16Z)/16:2(9Z,12Z)); PIP(22:4(10Z,13Z,16Z,19Z)/16:0); PIP(22:4(7Z,10Z,13Z,16Z)/16:0); PIP(22:5(4Z,7Z,10Z,13Z,16Z)/16:0); PIP(22:5(7Z,10Z,13Z,16Z,19Z)/16:0); PIP2(16:0/16:0); PIP2(16:0/16:1(9Z)); PIP2(16:0/16:2(9Z,12Z)); PIP2(16:0/18:0); PIP2(16:0/18:1(11Z)); PIP2(16:0/18:1(9Z)); PIP2(16:0/18:2(9Z,12Z)); PIP2(16:0/20:1(11Z)); PIP2(16:0/20:2(11Z,14Z)); PIP2(16:0/20:3(5Z,8Z,11Z)); PIP2(16:0/20:3(8Z,11Z,14Z)); PIP2(16:0/20:4(5Z,8Z,11Z,14Z)); PIP2(16:0/20:4(8Z,11Z,14Z,17Z)); PIP2(16:0/22:2(13Z,16Z)); PIP2(16:0/22:3(10Z,13Z,16Z)); PIP2(16:0/22:4(10Z,13Z,16Z,19Z)); PIP2(16:0/22:4(7Z,10Z,13Z,16Z)); PIP2(16:0/22:5(4Z,7Z,10Z,13Z,16Z)); PIP2(16:0/22:5(7Z,10Z,13Z,16Z,19Z)); PIP2(16:1(9Z)/16:0); PIP2(16:1(9Z)/16:1(9Z)); PIP2(16:1(9Z)/18:0); PIP2(16:1(9Z)/18:1(11Z)); PIP2(16:1(9Z)/18:1(9Z)); PIP2(16:2(9Z,12Z)/16:0); PIP2(16:2(9Z,12Z)/18:0); PIP2(16:2(9Z,12Z)/22:3(10Z,13Z,16Z)); PIP2(18:0/16:0); PIP2(18:0/16:1(9Z)); PIP2(18:0/16:2(9Z,12Z)); PIP2(18:0/18:1(11Z)); PIP2(18:0/18:1(9Z)); PIP2(18:0/18:2(9Z,12Z)); PIP2(18:0/18:3(6Z,9Z,12Z)); PIP2(18:0/18:3(9Z,12Z,15Z)); PIP2(18:0/20:2(11Z,14Z)); PIP2(18:0/20:3(5Z,8Z,11Z)); PIP2(18:0/20:3(8Z,11Z,14Z)); PIP2(18:0/20:4(5Z,8Z,11Z,14Z)); PIP2(18:0/20:4(8Z,11Z,14Z,17Z)); PIP2(18:1(11Z)/16:0); PIP2(18:1(11Z)/16:1(9Z)); PIP2(18:1(11Z)/18:0); PIP2(18:1(11Z)/18:1(11Z)); PIP2(18:1(11Z)/18:1(9Z)); PIP2(18:1(11Z)/18:2(9Z,12Z)); PIP2(18:1(11Z)/18:3(6Z,9Z,12Z)); PIP2(18:1(11Z)/18:3(9Z,12Z,15Z)); PIP2(18:1(11Z)/20:1(11Z)); PIP2(18:1(11Z)/20:3(5Z,8Z,11Z)); PIP2(18:1(11Z)/20:3(8Z,11Z,14Z)); PIP2(18:1(11Z)/20:4(5Z,8Z,11Z,14Z)); PIP2(18:1(11Z)/20:4(8Z,11Z,14Z,17Z)); PIP2(18:1(9Z)/16:0); PIP2(18:1(9Z)/16:1(9Z)); PIP2(18:1(9Z)/18:0); PIP2(18:1(9Z)/18:1(11Z)); PIP2(18:1(9Z)/18:1(9Z)); PIP2(18:1(9Z)/18:2(9Z,12Z)); PIP2(18:1(9Z)/18:3(6Z,9Z,12Z)); PIP2(18:1(9Z)/18:3(9Z,12Z,15Z)); PIP2(18:1(9Z)/20:1(11Z)); PIP2(18:1(9Z)/20:3(5Z,8Z,11Z)); PIP2(18:1(9Z)/20:3(8Z,11Z,14Z)); PIP2(18:1(9Z)/20:4(5Z,8Z,11Z,14Z)); PIP2(18:1(9Z)/20:4(8Z,11Z,14Z,17Z)); PIP2(18:2(9Z,12Z)/16:0); PIP2(18:2(9Z,12Z)/18:0); PIP2(18:2(9Z,12Z)/18:1(11Z)); PIP2(18:2(9Z,12Z)/18:1(9Z)); PIP2(18:2(9Z,12Z)/18:2(9Z,12Z)); PIP2(18:2(9Z,12Z)/20:0); PIP2(18:2(9Z,12Z)/20:1(11Z)); PIP2(18:2(9Z,12Z)/20:2(11Z,14Z)); PIP2(18:2(9Z,12Z)/20:3(5Z,8Z,11Z)); PIP2(18:2(9Z,12Z)/20:3(8Z,11Z,14Z)); PIP2(18:3(6Z,9Z,12Z)/18:0); PIP2(18:3(6Z,9Z,12Z)/18:1(11Z)); PIP2(18:3(6Z,9Z,12Z)/18:1(9Z)); PIP2(18:3(9Z,12Z,15Z)/18:0); PIP2(18:3(9Z,12Z,15Z)/18:1(11Z)); PIP2(18:3(9Z,12Z,15Z)/18:1(9Z)); PIP2(20:0/18:2(9Z,12Z)); PIP2(20:1(11Z)/16:0); PIP2(20:1(11Z)/18:1(11Z)); PIP2(20:1(11Z)/18:1(9Z)); PIP2(20:1(11Z)/18:2(9Z,12Z)); PIP2(20:2(11Z,14Z)/16:0); PIP2(20:2(11Z,14Z)/18:0); PIP2(20:2(11Z,14Z)/18:2(9Z,12Z)); PIP2(20:3(5Z,8Z,11Z)/16:0); PIP2(20:3(5Z,8Z,11Z)/18:0); PIP2(20:3(5Z,8Z,11Z)/18:1(11Z)); PIP2(20:3(5Z,8Z,11Z)/18:1(9Z)); PIP2(20:3(5Z,8Z,11Z)/18:2(9Z,12Z)); PIP2(20:3(8Z,11Z,14Z)/16:0); PIP2(20:3(8Z,11Z,14Z)/18:0); PIP2(20:3(8Z,11Z,14Z)/18:1(11Z)); PIP2(20:3(8Z,11Z,14Z)/18:1(9Z)); PIP2(20:3(8Z,11Z,14Z)/18:2(9Z,12Z)); PIP2(20:4(5Z,8Z,11Z,14Z)/16:0); PIP2(20:4(5Z,8Z,11Z,14Z)/18:0); PIP2(20:4(5Z,8Z,11Z,14Z)/18:1(11Z)); PIP2(20:4(5Z,8Z,11Z,14Z)/18:1(9Z)); PIP2(20:4(8Z,11Z,14Z,17Z)/16:0); PIP2(20:4(8Z,11Z,14Z,17Z)/18:0); PIP2(20:4(8Z,11Z,14Z,17Z)/18:1(11Z)); PIP2(20:4(8Z,11Z,14Z,17Z)/18:1(9Z)); PIP2(22:2(13Z,16Z)/16:0); PIP2(22:3(10Z,13Z,16Z)/16:0); PIP2(22:3(10Z,13Z,16Z)/16:2(9Z,12Z)); PIP2(22:4(10Z,13Z,16Z,19Z)/16:0); PIP2(22:4(7Z,10Z,13Z,16Z)/16:0); PIP2(22:5(4Z,7Z,10Z,13Z,16Z)/16:0); PIP2(22:5(7Z,10Z,13Z,16Z,19Z)/16:0); PIP3(16:0/16:0); PIP3(16:0/16:1(9Z)); PIP3(16:0/18:1(11Z)); PIP3(16:0/18:1(9Z)); PIP3(18:0/16:1(9Z)); PIP3(18:0/18:1(11Z)); PIP3(18:0/18:1(9Z)); PIP3(18:1(11Z)/18:1(11Z)); PIP3(18:1(11Z)/18:1(9Z)); PIP3(18:1(11Z)/20:3(5Z,8Z,11Z)); PIP3(18:1(11Z)/20:3(8Z,11Z,14Z)); PIP3(18:1(9Z)/18:1(11Z)); PIP3(18:1(9Z)/18:1(9Z)); PIP3(18:1(9Z)/20:3(5Z,8Z,11Z)); PIP3(18:1(9Z)/20:3(8Z,11Z,14Z)); PIP3(18:2(9Z,12Z)/20:1(11Z)); DG(14:0/14:0/0:0); DG(14:0/14:1(9Z)/0:0); DG(14:0/15:0/0:0); DG(14:0/16:0/0:0); DG(14:0/16:1(9Z)/0:0); DG(14:0/18:0/0:0); DG(14:0/18:1(11Z)/0:0); DG(14:0/18:1(9Z)/0:0); DG(14:0/18:2(9Z,12Z)/0:0); DG(14:0/18:3(6Z,9Z,12Z)/0:0); DG(14:0/18:3(9Z,12Z,15Z)/0:0); DG(14:0/18:4(6Z,9Z,12Z,15Z)/0:0); DG(14:0/20:0/0:0); DG(14:0/20:1(11Z)/0:0); DG(14:0/20:2(11Z,14Z)/0:0); DG(14:0/20:3(5Z,8Z,11Z)/0:0); DG(14:0/20:3(8Z,11Z,14Z)/0:0); DG(14:0/20:4(5Z,8Z,11Z,14Z)/0:0); DG(14:0/20:4(8Z,11Z,14Z,17Z)/0:0); DG(14:0/20:5(5Z,8Z,11Z,14Z,17Z)/0:0); DG(14:0/22:0/0:0); DG(14:0/22:1(13Z)/0:0); DG(14:0/22:2(13Z,16Z)/0:0); DG(14:0/22:4(7Z,10Z,13Z,16Z)/0:0); DG(14:0/22:5(4Z,7Z,10Z,13Z,16Z)/0:0); DG(14:0/22:5(7Z,10Z,13Z,16Z,19Z)/0:0); DG(14:0/22:6(4Z,7Z,10Z,13Z,16Z,19Z)/0:0); DG(14:0/24:0/0:0); DG(14:0/24:1(15Z)/0:0); DG(14:1(9Z)/14:0/0:0); DG(14:1(9Z)/14:1(9Z)/0:0); DG(14:1(9Z)/15:0/0:0); DG(14:1(9Z)/16:0/0:0); DG(14:1(9Z)/16:1(9Z)/0:0); DG(14:1(9Z)/18:0/0:0); DG(14:1(9Z)/18:1(11Z)/0:0); DG(14:1(9Z)/18:1(9Z)/0:0); DG(14:1(9Z)/18:2(9Z,12Z)/0:0); DG(14:1(9Z)/18:3(6Z,9Z,12Z)/0:0); DG(14:1(9Z)/18:3(9Z,12Z,15Z)/0:0); DG(14:1(9Z)/18:4(6Z,9Z,12Z,15Z)/0:0); DG(14:1(9Z)/20:0/0:0); DG(14:1(9Z)/20:1(11Z)/0:0); DG(14:1(9Z)/20:2(11Z,14Z)/0:0); DG(14:1(9Z)/20:3(5Z,8Z,11Z)/0:0); DG(14:1(9Z)/20:3(8Z,11Z,14Z)/0:0); DG(14:1(9Z)/20:4(5Z,8Z,11Z,14Z)/0:0); DG(14:1(9Z)/20:4(8Z,11Z,14Z,17Z)/0:0); DG(14:1(9Z)/20:5(5Z,8Z,11Z,14Z,17Z)/0:0); DG(14:1(9Z)/22:0/0:0); DG(14:1(9Z)/22:1(13Z)/0:0); DG(14:1(9Z)/22:2(13Z,16Z)/0:0); DG(14:1(9Z)/22:4(7Z,10Z,13Z,16Z)/0:0); DG(14:1(9Z)/22:5(4Z,7Z,10Z,13Z,16Z)/0:0); DG(14:1(9Z)/22:5(7Z,10Z,13Z,16Z,19Z)/0:0); DG(14:1(9Z)/22:6(4Z,7Z,10Z,13Z,16Z,19Z)/0:0); DG(14:1(9Z)/24:0/0:0); DG(14:1(9Z)/24:1(15Z)/0:0); DG(15:0/14:0/0:0); DG(15:0/14:1(9Z)/0:0); DG(15:0/15:0/0:0); DG(15:0/16:0/0:0); DG(15:0/16:1(9Z)/0:0); DG(15:0/18:0/0:0); DG(15:0/18:1(11Z)/0:0); DG(15:0/18:1(9Z)/0:0); DG(15:0/18:2(9Z,12Z)/0:0); DG(15:0/18:3(6Z,9Z,12Z)/0:0); DG(15:0/18:3(9Z,12Z,15Z)/0:0); DG(15:0/18:4(6Z,9Z,12Z,15Z)/0:0); DG(15:0/20:0/0:0); DG(15:0/20:1(11Z)/0:0); DG(15:0/20:2(11Z,14Z)/0:0); DG(15:0/20:3(5Z,8Z,11Z)/0:0); DG(15:0/20:3(8Z,11Z,14Z)/0:0); DG(15:0/20:4(5Z,8Z,11Z,14Z)/0:0); DG(15:0/20:4(8Z,11Z,14Z,17Z)/0:0); DG(15:0/20:5(5Z,8Z,11Z,14Z,17Z)/0:0); DG(15:0/22:0/0:0); DG(15:0/22:1(13Z)/0:0); DG(15:0/22:2(13Z,16Z)/0:0); DG(15:0/22:4(7Z,10Z,13Z,16Z)/0:0); DG(15:0/22:5(4Z,7Z,10Z,13Z,16Z)/0:0); DG(15:0/22:5(7Z,10Z,13Z,16Z,19Z)/0:0); DG(15:0/22:6(4Z,7Z,10Z,13Z,16Z,19Z)/0:0); DG(15:0/24:0/0:0); DG(15:0/24:1(15Z)/0:0); DG(16:0/14:0/0:0); DG(16:0/14:1(9Z)/0:0); DG(16:0/15:0/0:0); DG(16:0/16:0/0:0); DG(16:0/16:1(9Z)/0:0); DG(16:0/18:0/0:0); DG(16:0/18:1(11Z)/0:0); DG(16:0/18:1(9Z)/0:0); DG(16:0/18:2(9Z,12Z)/0:0); DG(16:0/18:3(6Z,9Z,12Z)/0:0); DG(16:0/18:3(9Z,12Z,15Z)/0:0); DG(16:0/18:4(6Z,9Z,12Z,15Z)/0:0); DG(16:0/20:0/0:0); DG(16:0/20:1(11Z)/0:0); DG(16:0/20:2(11Z,14Z)/0:0); DG(16:0/20:3(5Z,8Z,11Z)/0:0); DG(16:0/20:3(8Z,11Z,14Z)/0:0); DG(16:0/20:4(5Z,8Z,11Z,14Z)/0:0); DG(16:0/20:4(8Z,11Z,14Z,17Z)/0:0); DG(16:0/20:5(5Z,8Z,11Z,14Z,17Z)/0:0); DG(16:0/22:0/0:0); DG(16:0/22:1(13Z)/0:0); DG(16:0/22:2(13Z,16Z)/0:0); DG(16:0/22:4(7Z,10Z,13Z,16Z)/0:0); DG(16:0/22:5(4Z,7Z,10Z,13Z,16Z)/0:0); DG(16:0/22:5(7Z,10Z,13Z,16Z,19Z)/0:0); DG(16:0/22:6(4Z,7Z,10Z,13Z,16Z,19Z)/0:0); DG(16:0/24:0/0:0); DG(16:0/24:1(15Z)/0:0); DG(16:1(9Z)/14:0/0:0); DG(16:1(9Z)/14:1(9Z)/0:0); DG(16:1(9Z)/15:0/0:0); DG(16:1(9Z)/16:0/0:0); DG(16:1(9Z)/16:1(9Z)/0:0); DG(16:1(9Z)/18:0/0:0); DG(16:1(9Z)/18:1(11Z)/0:0); DG(16:1(9Z)/18:1(9Z)/0:0); DG(16:1(9Z)/18:2(9Z,12Z)/0:0); DG(16:1(9Z)/18:3(6Z,9Z,12Z)/0:0); DG(16:1(9Z)/18:3(9Z,12Z,15Z)/0:0); DG(16:1(9Z)/18:4(6Z,9Z,12Z,15Z)/0:0); DG(16:1(9Z)/20:0/0:0); DG(16:1(9Z)/20:1(11Z)/0:0); DG(16:1(9Z)/20:2(11Z,14Z)/0:0); DG(16:1(9Z)/20:3(5Z,8Z,11Z)/0:0); DG(16:1(9Z)/20:3(8Z,11Z,14Z)/0:0); DG(16:1(9Z)/20:4(5Z,8Z,11Z,14Z)/0:0); DG(16:1(9Z)/20:4(8Z,11Z,14Z,17Z)/0:0); DG(16:1(9Z)/20:5(5Z,8Z,11Z,14Z,17Z)/0:0); DG(16:1(9Z)/22:0/0:0); DG(16:1(9Z)/22:1(13Z)/0:0); DG(16:1(9Z)/22:2(13Z,16Z)/0:0); DG(16:1(9Z)/22:4(7Z,10Z,13Z,16Z)/0:0); DG(16:1(9Z)/22:5(4Z,7Z,10Z,13Z,16Z)/0:0); DG(16:1(9Z)/22:5(7Z,10Z,13Z,16Z,19Z)/0:0); DG(16:1(9Z)/22:6(4Z,7Z,10Z,13Z,16Z,19Z)/0:0); DG(16:1(9Z)/24:0/0:0); DG(16:1(9Z)/24:1(15Z)/0:0); DG(18:0/14:0/0:0); DG(18:0/14:1(9Z)/0:0); DG(18:0/15:0/0:0); DG(18:0/16:0/0:0); DG(18:0/16:1(9Z)/0:0); DG(18:0/18:0/0:0); DG(18:0/18:1(11Z)/0:0); DG(18:0/18:1(9Z)/0:0); DG(18:0/18:2(9Z,12Z)/0:0); DG(18:0/18:3(6Z,9Z,12Z)/0:0); DG(18:0/18:3(9Z,12Z,15Z)/0:0); DG(18:0/18:4(6Z,9Z,12Z,15Z)/0:0); DG(18:0/20:0/0:0); DG(18:0/20:1(11Z)/0:0); DG(18:0/20:2(11Z,14Z)/0:0); DG(18:0/20:3(5Z,8Z,11Z)/0:0); DG(18:0/20:3(8Z,11Z,14Z)/0:0); DG(18:0/20:4(5Z,8Z,11Z,14Z)/0:0); DG(18:0/20:4(8Z,11Z,14Z,17Z)/0:0); DG(18:0/20:5(5Z,8Z,11Z,14Z,17Z)/0:0); DG(18:0/22:0/0:0); DG(18:0/22:1(13Z)/0:0); DG(18:0/22:2(13Z,16Z)/0:0); DG(18:0/22:4(7Z,10Z,13Z,16Z)/0:0); DG(18:0/22:5(4Z,7Z,10Z,13Z,16Z)/0:0); DG(18:0/22:5(7Z,10Z,13Z,16Z,19Z)/0:0); DG(18:0/22:6(4Z,7Z,10Z,13Z,16Z,19Z)/0:0); DG(18:0/24:0/0:0); DG(18:0/24:1(15Z)/0:0); DG(18:1(11Z)/14:0/0:0); DG(18:1(11Z)/14:1(9Z)/0:0); DG(18:1(11Z)/15:0/0:0); DG(18:1(11Z)/16:0/0:0); DG(18:1(11Z)/16:1(9Z)/0:0); DG(18:1(11Z)/18:0/0:0); DG(18:1(11Z)/18:1(11Z)/0:0); DG(18:1(11Z)/18:1(9Z)/0:0); DG(18:1(11Z)/18:2(9Z,12Z)/0:0); DG(18:1(11Z)/18:3(6Z,9Z,12Z)/0:0); DG(18:1(11Z)/18:3(9Z,12Z,15Z)/0:0); DG(18:1(11Z)/18:4(6Z,9Z,12Z,15Z)/0:0); DG(18:1(11Z)/20:0/0:0); DG(18:1(11Z)/20:1(11Z)/0:0); DG(18:1(11Z)/20:2(11Z,14Z)/0:0); DG(18:1(11Z)/20:3(5Z,8Z,11Z)/0:0); DG(18:1(11Z)/20:3(8Z,11Z,14Z)/0:0); DG(18:1(11Z)/20:4(5Z,8Z,11Z,14Z)/0:0); DG(18:1(11Z)/20:4(8Z,11Z,14Z,17Z)/0:0); DG(18:1(11Z)/20:5(5Z,8Z,11Z,14Z,17Z)/0:0); DG(18:1(11Z)/22:0/0:0); DG(18:1(11Z)/22:1(13Z)/0:0); DG(18:1(11Z)/22:2(13Z,16Z)/0:0); DG(18:1(11Z)/22:4(7Z,10Z,13Z,16Z)/0:0); DG(18:1(11Z)/22:5(4Z,7Z,10Z,13Z,16Z)/0:0); DG(18:1(11Z)/22:5(7Z,10Z,13Z,16Z,19Z)/0:0); DG(18:1(11Z)/22:6(4Z,7Z,10Z,13Z,16Z,19Z)/0:0); DG(18:1(11Z)/24:0/0:0); DG(18:1(11Z)/24:1(15Z)/0:0); DG(18:1(9Z)/14:0/0:0); DG(18:1(9Z)/14:1(9Z)/0:0); DG(18:1(9Z)/15:0/0:0); DG(18:1(9Z)/16:0/0:0); DG(18:1(9Z)/16:1(9Z)/0:0); DG(18:1(9Z)/18:0/0:0); DG(18:1(9Z)/18:1(11Z)/0:0); DG(18:1(9Z)/18:1(9Z)/0:0); DG(18:1(9Z)/18:2(9Z,12Z)/0:0); DG(18:1(9Z)/18:3(6Z,9Z,12Z)/0:0); DG(18:1(9Z)/18:3(9Z,12Z,15Z)/0:0); DG(18:1(9Z)/18:4(6Z,9Z,12Z,15Z)/0:0); DG(18:1(9Z)/20:0/0:0); DG(18:1(9Z)/20:1(11Z)/0:0); DG(18:1(9Z)/20:2(11Z,14Z)/0:0); DG(18:1(9Z)/20:3(5Z,8Z,11Z)/0:0); DG(18:1(9Z)/20:3(8Z,11Z,14Z)/0:0); DG(18:1(9Z)/20:4(5Z,8Z,11Z,14Z)/0:0)